EMBL GEMs Methylovorus glucosetrophus SIP3 4: Membrane bioenergetics
Organism: Methylovorus glucosetrophus SIP3 4
3 reactions and 1 gene.
The model file names no subsystems; reactions are grouped by the subsystem or pathway that their identifiers have in BiGG, VMH, KEGG or MetaCyc, so a group may be only a fragment of its pathway.

1. FMN reductase  NADPH dependent (FMNRy)
   FMN + H+ + NADPH → NADP+ + Flavin mononucleotide reduced  (cytosol)

2. NADH dehydrogenase  Menaquinone 7  no proton (NADH4)
   H+ + NADH + Menaquinone 7 → NAD+ + Menaquinol 7  (cytosol)
   Genes: WP_015829698.1

3. Nitrate reductase (NTR3B)
   2 H+ [cytosol] + Nitrate [cytosol] + Menaquinol 7 [cytosol] → H2O [cytosol] + Nitrite [cytosol] + 2 H+ [extracellular space] + Menaquinone 7 [cytosol]